Model Exported from COBRA Toolbox (emilpaulitz/PCM): MetaCyc:palmitate biosynthesis III
Organism: an organism or community that the file does not name
4 reactions and 1 gene.

reaction | equation | compartment | EC | gene rule | PMID
long chain fatty acyl-CoA synthetase | Adenosine 5-triphosphate [chloroplast] + CoA [chloroplast] + [FA0101] FA 16:0 [outerChloroplastEnvelopeMembrane] -> Diphosphate, Pyrophosphate [chloroplast] + Adenosine 5-monophosphate [chloroplast] + [FA0705] CoA 16:0 [Palmitoyl-CoA] [outerChloroplastEnvelopeMembrane] | several | 6.2.1.3 | LOC117921245 | -
long chain fatty acyl-CoA synthetase | Adenosine 5-triphosphate [chloroplast] + CoA [chloroplast] + [FA0101] FA 16:1(7Z) [chloroplastMembrane] -> Diphosphate, Pyrophosphate [chloroplast] + Adenosine 5-monophosphate [chloroplast] + [FA0705] CoA 16:1(7Z) [cis-hexadec-7-enoyl-CoA] [chloroplastMembrane] | several | 6.2.1.3 | LOC117921245 | -
long chain fatty acyl-CoA synthetase | Adenosine 5-triphosphate [chloroplast] + CoA [chloroplast] + [FA0101] FA 16:2(7Z,10Z) [chloroplastMembrane] -> Diphosphate, Pyrophosphate [chloroplast] + Adenosine 5-monophosphate [chloroplast] + [FA0705] CoA 16:2(7Z,10Z) [(7Z,10Z)-Hexadecadienoyl-CoA] [chloroplastMembrane] | several | 6.2.1.3 | LOC117921245 | -
long chain fatty acyl-CoA synthetase | Adenosine 5-triphosphate [chloroplast] + CoA [chloroplast] + [FA0101] FA 16:3(7Z,10Z,13Z) [chloroplastMembrane] -> Diphosphate, Pyrophosphate [chloroplast] + Adenosine 5-monophosphate [chloroplast] + [FA0705] CoA 16:3(7Z,10Z,13Z) [(7Z,10Z,13Z)-Hexadecatrienoyl-CoA] [chloroplastMembrane] | several | 6.2.1.3 | LOC117921245 | -